One subsystem of ML_bin_26_pep (JianfengLiu1/Biohydrogen_GEMs_iMeta), a genome-scale metabolic model of an organism or community that the file does not name: 6 reactions and 5 genes.
The model file names no subsystems; reactions are grouped by the subsystem or pathway that their identifiers have in BiGG, VMH, KEGG or MetaCyc, so a group may be only a fragment of its pathway.

1. A6PAG
   ATP + D-Galactose => ADP + D-Galactose 6-phosphate + H+  (cytosol)

2. CD6P
   CTP + D-Fructose 6-phosphate => CDP + D-Fructose 1,6-bisphosphate + H+  (cytosol)
   Genes: ML_bin_26_GM001092 or ML_bin_26_GM002245

3. D Fructose 1 phosphate D glyceraldehyde 3 phosphate lyase, EC 4.1.2.13
   D-Fructose 1-phosphate <=> Dihydroxyacetone phosphate + D-Glyceraldehyde  (cytosol)
   Genes: ML_bin_26_GM000704

4. ID6P
   D-Fructose 6-phosphate + ITP => D-Fructose 1,6-bisphosphate + H+ + IDP  (cytosol)
   Genes: ML_bin_26_GM001092 or ML_bin_26_GM002245

5. Mannose 1 phosphate guanylyltransferase, EC 2.7.7.13
   GTP + H+ + D-Mannose 1-phosphate => GDP-D-mannose + Diphosphate  (cytosol)
   Genes: ML_bin_26_GM000259 or ML_bin_26_GM001517

6. UTP:D-fructose-6-phosphate 1-phosphotransferase EC:2.7.1.11
   D-Fructose 6-phosphate + UTP => D-Fructose 1,6-bisphosphate + H+ + UDP  (cytosol)
   Genes: ML_bin_26_GM001092 or ML_bin_26_GM002245

Subsystem: Fructose and mannose metabolism